Organism: Homo sapiens
Category: Metabolic

Description:
A triglyceride (TG, triacylglycerol, TAG, or triacylglyceride) is an ester derived from glycerol and three fatty acids. Triglycerides are the main constituents of body fat in humans and other animals, as well as vegetable fat. They are also present in the blood to enable the bidirectional transference of adipose fat and blood glucose from the liver, and are a major component of human skin oils. (Wikipedia) De novo biosynthesis of triglycerides is also known as the phosphatidic acid pathway, and it is mainly associated with the liver and adipose tissue. All membrane-localized enzymes are coloured dark green in the image. First, dihydroxyacetone phosphate (or glycerone phosphate) from glycolysis is used by the cytosolic enzyme glycerol-3-phosphate dehydrogenase [NAD(+)] to synthesize sn-glycerol 3-phosphate. Second, the mitochondrial outer membrane enzyme glycerol-3-phosphate acyltransferase esterifies an acyl-group to the sn-1 position of sn-glycerol 3-phosphate to form 1-acyl-sn-glycerol 3-phosphate (lysophosphatidic acid or LPA). The next three steps are localized to the endoplasmic reticulum membrane. The enzyme 1-acyl-sn-glycerol-3-phosphate acyltransferase converts LPA into phosphatidic acid (1,2-diacyl-sn-glycerol 3-phosphate) by esterifying an acyl-group to the sn-2 position of the glycerol backbone. Next, magnesium-dependent phosphatidate phosphatase catalyzes the conversion of phosphatidic acid into diacylglycerol. Last, the enzyme diacylglycerol O-acyltransferase synthesizes triacylglycerol from diacylglycerol and a fatty acyl-CoA.

Proteins:
Glycerol-3-phosphate acyltransferase 1, mitochondrial (GPAM, Q9HCL2); Glycerol-3-phosphate dehydrogenase [NAD(+)], cytoplasmic (GPD1, P21695); 1-acyl-sn-glycerol-3-phosphate acyltransferase alpha (AGPAT1, Q99943); Diacylglycerol O-acyltransferase 1 (DGAT1, O75907); Phosphatidate phosphatase LPIN1 (LPIN1, Q14693)

Metabolites:
Coenzyme A; DG(22:0/16:1(9Z)/0:0); Dihydroxyacetone phosphate; Docosanoyl-CoA; Glycerol 3-phosphate; Hydrogen Ion; LPA(22:0/0:0); NAD; NADH; PA(22:0/16:1(9Z)); Palmitoleyl-CoA; Phosphate; TG(22:0/16:1(9Z)/18:3(9Z,12Z,15Z)); Water; alpha-Linolenoyl-CoA

Reactions and transport:
1. NADH + Dihydroxyacetone phosphate + Hydrogen Ion => NAD + Glycerol 3-phosphate; enzyme: Glycerol-3-phosphate dehydrogenase [NAD(+)], cytoplasmic (GPD1)
2. Docosanoyl-CoA + Glycerol 3-phosphate => Coenzyme A + LPA(22:0/0:0); enzyme: Glycerol-3-phosphate acyltransferase 1, mitochondrial (GPAM)
3. Palmitoleyl-CoA + LPA(22:0/0:0) => Coenzyme A + PA(22:0/16:1(9Z)); enzyme: 1-acyl-sn-glycerol-3-phosphate acyltransferase alpha (AGPAT1)
4. Water + PA(22:0/16:1(9Z)) => DG(22:0/16:1(9Z)/0:0) + Phosphate; enzyme: Phosphatidate phosphatase LPIN1 (LPIN1)
5. DG(22:0/16:1(9Z)/0:0) + alpha-Linolenoyl-CoA => Coenzyme A + TG(22:0/16:1(9Z)/18:3(9Z,12Z,15Z)); enzyme: Diacylglycerol O-acyltransferase 1 (DGAT1)

Linked pathways:
Glycolysis via Dihydroxyacetone phosphate

References:
PMID 18238778, PMID 21873652, PMID 16214399, PMID 8944226, PMID 24549054, PMID 7772607, PMID 14702039, PMID 17974005

Pathway: De Novo Triacylglycerol Biosynthesis TG(22:0/16:1(9Z)/18:3(9Z,12Z,15Z)) (SMP0019670, PW020545)